Tryptophan metabolism in an organism or community that the file does not name
Subsystem of bin21_SPAdes_re-assembly_contigs.fa_assembly.RAST.mdl (vicru93/Community-scale-metabolic-modelling-in-AD), a genome-scale metabolic model of an organism or community that the file does not name. It holds 3 reactions and 2 genes.
The model file names no subsystems; reactions are grouped by the subsystem or pathway that their identifiers have in BiGG, VMH, KEGG or MetaCyc, so a group may be only a fragment of its pathway.

1. L-tryptophan indole-lyase (deaminating; pyruvate-forming), EC 4.1.99.1
   H2O + L-Tryptophan => NH3 + Pyruvate + indol  (cytosol)
   Genes: bin21_SPAdes_re-assembly_contigs.fa_assembly.RAST.CDS.1732_mRNA and bin21_SPAdes_re-assembly_contigs.fa_assembly.RAST.CDS.1732

2. rxn02989
   2-Amino-3-carboxymuconate semialdehyde => H2O + Quinolinate  (cytosol)

3. 2-oxoadipate dehydrogenase complex, EC 1.2.4.2, 1.8.1.4, 2.3.1.61
   NADH + CO2 + Glutaryl-CoA => NAD + CoA + H+ + 2-Oxoadipate  (cytosol)